Pseudomonas_aeruginosa_W45909_SEED_model (liaochen1988/Source_code_for_Pseudomonas_Metabolomics_Paper): beta-Alanine metabolism
Organism: Pseudomonas aeruginosa
9 reactions and 28 genes.
The model file names no subsystems; reactions are grouped by the subsystem or pathway that their identifiers have in BiGG, VMH, KEGG or MetaCyc, so a group may be only a fragment of its pathway.

1. 3 Oxopropanoate NAD oxidoreductase decarboxylating CoA acetylating (rxn00501_c0), EC 1.2.1.18, 1.2.1.27
   NAD + CoA + 3-Oxopropanoate ⇌ NADH + CO2 + Acetyl-CoA  (cytosol_0)
   Genes: fig|287.6636.peg.1531 or fig|287.6636.peg.4831

2. N-Acetyl-beta-alanine amidohydrolase (rxn00658_c0), EC 3.5.1.21
   H2O + N-Acetyl-beta-alanine ⇌ Acetate + beta-Alanine  (cytosol_0)
   Genes: fig|287.6636.peg.1276

3. L-Alanine:3-oxopropanoate aminotransferase (rxn00656_c0), EC 2.6.1.18
   L-Alanine + 3-Oxopropanoate ⇌ Pyruvate + beta-Alanine  (cytosol_0)
   Genes: fig|287.6636.peg.144 or fig|287.6636.peg.6176 or fig|287.6636.peg.317 or fig|287.6636.peg.234

4. 3 aminopropanal NAD oxidoreductase (rxn00653_c0), EC 1.2.1.-, 1.2.1.19, 1.2.1.3
   NADH + 2 H+ + beta-Alanine ⇌ H2O + NAD + 3-Aminopropanal  (cytosol_0)
   Genes: fig|287.6636.peg.786 or fig|287.6636.peg.232 or fig|287.6636.peg.3348 or fig|287.6636.peg.6174 or fig|287.6636.peg.387 or fig|287.6636.peg.3206 or fig|287.6636.peg.961

5. Pantoate beta alanine ligase AMP forming (rxn01791_c0), EC 6.3.2.1
   ATP + beta-Alanine + Pantoate → PPi + AMP + 2 H+ + PAN  (cytosol_0)
   Genes: fig|287.6636.peg.5507

6. rxn02261 (rxn02261_c0), EC 3.1.2.4
   CoA + 2 H+ + Hydracrylic acid ⇌ H2O + 3-Hydroxypropanoyl-CoA  (cytosol_0)
   Genes: fig|287.6636.peg.4834

7. 3-Hydroxypropionyl-CoA hydro-lyase (rxn02181_c0), EC 4.2.1.116, 4.2.1.17
   3-Hydroxypropanoyl-CoA ⇌ H2O + Acrylyl-CoA  (cytosol_0)
   Genes: (fig|287.6636.peg.4373 or fig|287.6636.peg.2267 or fig|287.6636.peg.2085 or fig|287.6636.peg.6044 or fig|287.6636.peg.1658 or fig|287.6636.peg.4131 or fig|287.6636.peg.2357 or fig|287.6636.peg.5085 or fig|287.6636.peg.3626) or fig|287.6636.peg.1904

8. beta alanyl CoA ammonia lyase acryloyl CoA forming (rxn02182_c0), EC 4.3.1.6
   beta-Alanyl-CoA ⇌ NH3 + Acrylyl-CoA  (cytosol_0)
   Genes: fig|287.6636.peg.6122

9. L aspartate 1 carboxy lyase beta alanine forming (rxn00346_c0), EC 4.1.1.11, 4.1.1.15
   L-Aspartate + H+ → CO2 + beta-Alanine  (cytosol_0)
   Genes: fig|287.6636.peg.5508